C_scindens_ATCC35704 (cumbof/muODE): (5Z)-dodecenoate biosynthesis II
Organism: an organism or community that the file does not name
80 reactions and 6 genes.

1. Dodecanoyl-[acyl-carrier protein]:malonyl-CoA C-acyltransferase(decarboxylating, oxoacyl- and enoyl-reducing), EC 1.3.1.9
   H+ + NADH + (2E)-Dodecenoyl-[acp] -> NAD + Dodecanoyl-ACP  (cytosol)
   Genes: CP036170_1_1381 or CP036170_1_591
   KEGG R04724; MetaNetX MNXR109080

2. dodecanoyl-[acyl-carrier-protein]:malonyl-[acyl-carrier-protein] C-acyltransferase (decarboxylating), EC 2.3.1.179, 2.3.1.41
   H+ + Dodecanoyl-ACP + Malonyl-acyl-carrierprotein- -> CO2 + 3-oxotetradecanoyl-acp + ACP  (cytosol)
   Genes: CP036170_1_1381 or CP036170_1_588 or CP036170_1_589 or CP036170_1_593
   KEGG R04726; MetaNetX MNXR109082

3. (3R)-3-Hydroxytetradecanoyl-[acyl-carrier-protein]:NADP+ oxidoreductase, EC 1.1.1.100
   NADP + HMA <-> H+ + NADPH + 3-oxotetradecanoyl-acp  (cytosol)
   Genes: CP036170_1_1381 or CP036170_1_589
   KEGG R04566; MetaNetX MNXR94944

4. (3R)-3-Hydroxybutanoyl-[acyl-carrier-protein] hydro-lyase, EC 4.2.1.59
   (R)-3-Hydroxybutanoyl-[acyl-carrier protein] -> H2O + But-2-enoyl-[acyl-carrier protein]  (cytosol)
   KEGG R04428; MetaNetX MNXR94886

5. Butyryl-[acyl-carrier protein]:malonyl-CoA C-acyltransferase(decarboxylating, oxoacyl- and enoyl-reducing), EC 1.3.1.9
   H+ + NADH + But-2-enoyl-[acyl-carrier protein] -> NAD + Butyryl-ACP  (cytosol)
   Genes: CP036170_1_1381 or CP036170_1_591
   KEGG R04429; MetaNetX MNXR108883

6. butyryl-[acyl-carrier protein]:malonyl-[acyl-carrier-protein] C-acyltransferase (decarboxylating), EC 2.3.1.179, 2.3.1.41
   H+ + Butyryl-ACP + Malonyl-acyl-carrierprotein- -> CO2 + 3-Oxohexanoyl-[acp] + ACP  (cytosol)
   Genes: CP036170_1_1381 or CP036170_1_588 or CP036170_1_589 or CP036170_1_593
   KEGG R04952; MetaNetX MNXR109245

7. (3R)-3-Hydroxyhexanoyl-[acyl-carrier-protein]:NADP+ oxidoreductase, EC 1.1.1.100
   NADP + D-3-Hydroxyhexanoyl-[acp] <-> H+ + NADPH + 3-Oxohexanoyl-[acp]  (cytosol)
   Genes: CP036170_1_1381 or CP036170_1_589
   KEGG R04953; MetaNetX MNXR94952

8. 3-hydroxyacyl-[acyl-carrier-protein] dehydratase (n-C4:0), EC 4.2.1.59
   (R)-3-Hydroxyacyl-[acyl-carrier protein] <-> H2O + But-2-enoyl-[acyl-carrier protein]  (cytosol)

9. (3R)-3-Hydroxybutanoyl-[acyl-carrier-protein] hydro-lyase, EC 2.3.1.85, 2.3.1.86
   D-3-Hydroxyhexanoyl-[acp] <-> H2O + (2E)-Hexenoyl-[acp]  (cytosol)
   Genes: CP036170_1_1381 or CP036170_1_589
   KEGG R04954; MetaNetX MNXR94887

10. Hexanoyl-[acyl-carrier protein]:malonyl-CoA C-acyltransferase(decarboxylating, oxoacyl- and enoyl-reducing), EC 1.3.1.9
   H+ + NADH + (2E)-Hexenoyl-[acp] -> NAD + Hexanoyl-ACP  (cytosol)
   Genes: CP036170_1_1381 or CP036170_1_591
   KEGG R04955; MetaNetX MNXR109246

11. hexanoyl-[acyl-carrier protein]:malonyl-[acyl-carrier-protein] C-acyltransferase (decarboxylating), EC 2.3.1.179, 2.3.1.41
   H+ + Hexanoyl-ACP + Malonyl-acyl-carrierprotein- -> CO2 + 3-oxooctanoyl-acp + ACP  (cytosol)
   Genes: CP036170_1_1381 or CP036170_1_588 or CP036170_1_589 or CP036170_1_593
   KEGG R04957; MetaNetX MNXR109248

12. (3R)-3-Hydroxyoctanoyl-[acyl-carrier-protein]:NADP+ oxidoreductase, EC 1.1.1.100
   NADP + (R)-3-Hydroxyoctanoyl-[acyl-carrier protein] <-> H+ + NADPH + 3-oxooctanoyl-acp  (cytosol)
   Genes: CP036170_1_1381 or CP036170_1_589
   KEGG R04536; MetaNetX MNXR94953

13. (3R)-3-Hydroxypalmitoyl-[acyl-carrier-protein] hydro-lyase, EC 2.3.1.85, 2.3.1.86
   R-3-hydroxypalmitoyl-acyl-carrierprotein- <-> H2O + (2E)-Hexadecenoyl-[acp]  (cytosol)
   Genes: CP036170_1_1381 or CP036170_1_589
   KEGG R04544; MetaNetX MNXR94881

14. Hexadecanoyl-[acyl-carrier protein]:malonyl-CoA C-acyltransferase(decarboxylating, oxoacyl- and enoyl-reducing), EC 1.3.1.9
   H+ + NADH + (2E)-Hexadecenoyl-[acp] -> NAD + hexadecanoyl-acp  (cytosol)
   Genes: CP036170_1_1381 or CP036170_1_591
   KEGG R04969; MetaNetX MNXR109258

15. trans hexadecenoyl-[acp] reductase, EC 1.3.1.9
   H+ + NADH + (2E)-Hexadecenoyl-[acp] -> NAD + Palmitoyl-ACP  (cytosol)
   Genes: CP036170_1_591

16. 3-oxoacyl-[acyl-carrier-protein] synthase (n-C18:0), EC 2.3.1.179, 2.3.1.41
   H+ + Malonyl-acyl-carrierprotein- + Palmitoyl-ACP -> CO2 + ACP + 3-Oxooctadecanoyl-[acyl-carrier protein]  (cytosol)
   Genes: CP036170_1_588

17. 3-oxoacyl-[acyl-carrier-protein] reductase (n-C18:0), EC 1.1.1.100
   H+ + NADPH + 3-Oxooctadecanoyl-[acyl-carrier protein] <-> NADP + R-3-Hydroxyoctadecanoyl-acyl-carrierprotein-  (cytosol)
   Genes: CP036170_1_589

18. 3-hydroxyacyl-[acyl-carrier-protein] dehydratase (n-C18:0), EC 4.2.1.59
   R-3-Hydroxyoctadecanoyl-acyl-carrierprotein- -> H2O + trans-octadec-2-enoyl-[acyl-carrier protein]  (cytosol)
   KEGG R07764; MetaNetX MNXR94883

19. (3R)-3-Hydroxybutanoyl-[acyl-carrier-protein] hydro-lyase, EC 2.3.1.85, 2.3.1.86
   (R)-3-Hydroxyoctanoyl-[acyl-carrier protein] -> H2O + (2E)-Octenoyl-[acp]  (cytosol)
   Genes: CP036170_1_1381 or CP036170_1_589
   KEGG R04537; MetaNetX MNXR94888

20. Octanoyl-[acyl-carrier protein]:malonyl-CoA C-acyltransferase(decarboxylating, oxoacyl- and enoyl-reducing), EC 1.3.1.9
   H+ + NADH + (2E)-Octenoyl-[acp] -> NAD + Octanoyl-ACP  (cytosol)
   Genes: CP036170_1_1381 or CP036170_1_591
   KEGG R04958; MetaNetX MNXR109249

21. Octanoyl-[acyl-carrier protein]:malonyl-[acyl-carrier-protein] C-acyltransferase (decarboxylating), EC 2.3.1.179, 2.3.1.41
   H+ + Octanoyl-ACP + Malonyl-acyl-carrierprotein- -> CO2 + 3-oxodecanoyl-acp + ACP  (cytosol)
   Genes: CP036170_1_1381 or CP036170_1_588 or CP036170_1_589 or CP036170_1_593
   KEGG R04960; MetaNetX MNXR109251

22. (3R)-3-Hydroxydecanoyl-[acyl-carrier-protein]:NADP+ oxidoreductase, EC 1.1.1.100
   H+ + NADPH + 3-oxodecanoyl-acp -> NADP + (R)-3-Hydroxydecanoyl-[acyl-carrier protein]  (cytosol)
   Genes: CP036170_1_1381 or CP036170_1_589
   KEGG R04534; MetaNetX MNXR94941

23. (3R)-3-Hydroxybutanoyl-[acyl-carrier-protein] hydro-lyase, EC 2.3.1.85, 2.3.1.86
   (R)-3-Hydroxydecanoyl-[acyl-carrier protein] <-> H2O + (2E)-Decenoyl-[acp]  (cytosol)
   Genes: CP036170_1_1381 or CP036170_1_589
   KEGG R04535; MetaNetX MNXR94876

24. Decanoyl-[acyl-carrier protein]:malonyl-CoA C-acyltransferase(decarboxylating, oxoacyl- and enoyl-reducing), EC 1.3.1.9
   H+ + NADH + (2E)-Decenoyl-[acp] -> NAD + Decanoyl-ACP  (cytosol)
   Genes: CP036170_1_1381 or CP036170_1_591
   KEGG R04961; MetaNetX MNXR109252

25. Decanoyl-[acyl-carrier protein]:malonyl-[acyl-carrier-protein] C-acyltransferase (decarboxylating), EC 2.3.1.179, 2.3.1.41
   H+ + Decanoyl-ACP + Malonyl-acyl-carrierprotein- -> CO2 + 3-oxododecanoyl-acp + ACP  (cytosol)
   Genes: CP036170_1_1381 or CP036170_1_588 or CP036170_1_589 or CP036170_1_593
   KEGG R04963; MetaNetX MNXR109254

26. (3R)-3-Hydroxydodecanoyl-[acyl-carrier-protein]:NADP+ oxidoreductase, EC 1.1.1.100
   NADP + D-3-Hydroxydodecanoyl-[acp] <-> H+ + NADPH + 3-oxododecanoyl-acp  (cytosol)
   Genes: CP036170_1_1381 or CP036170_1_589
   KEGG R04964; MetaNetX MNXR94942

27. (3R)-3-Hydroxypalmitoyl-[acyl-carrier-protein] hydro-lyase, EC 2.3.1.85, 2.3.1.86
   HMA <-> H2O + (2E)-Tetradecenoyl-[acp]  (cytosol)
   Genes: CP036170_1_1381 or CP036170_1_589
   KEGG R04568; MetaNetX MNXR94879

28. Tetradecanoyl-[acyl-carrier protein]:malonyl-CoA C-acyltransferase(decarboxylating, oxoacyl- and enoyl-reducing), EC 1.3.1.9
   H+ + NADH + (2E)-Tetradecenoyl-[acp] -> NAD + Myristoyl-ACP  (cytosol)
   Genes: CP036170_1_1381 or CP036170_1_591
   KEGG R04966; MetaNetX MNXR109255

29. Tetradecanoyl-[acyl-carrier protein]:malonyl-[acyl-carrier-protein] C-acyltransferase (decarboxylating), EC 2.3.1.179, 2.3.1.41
   H+ + Myristoyl-ACP + Malonyl-acyl-carrierprotein- -> CO2 + 3-oxohexadecanoyl-acp + ACP  (cytosol)
   Genes: CP036170_1_1381 or CP036170_1_588 or CP036170_1_589 or CP036170_1_593
   KEGG R04968; MetaNetX MNXR109257

30. (3R)-3-Hydroxypalmitoyl-[acyl-carrier-protein]:NADP+ oxidoreductase, EC 1.1.1.100
   NADP + R-3-hydroxypalmitoyl-acyl-carrierprotein- <-> H+ + NADPH + 3-oxohexadecanoyl-acp  (cytosol)
   Genes: CP036170_1_1381 or CP036170_1_589
   KEGG R04543; MetaNetX MNXR94946

31. (3R)-3-Hydroxybutanoyl-[acyl-carrier protein]:NADP+ oxidoreductase, EC 1.1.1.100
   NADP + (R)-3-Hydroxybutanoyl-[acyl-carrier protein] <-> H+ + NADPH + Acetoacetyl-ACP  (cytosol)
   Genes: CP036170_1_1381 or CP036170_1_589
   KEGG R04533; MetaNetX MNXR94951

32. Acyl-[acyl-carrier-protein]:malonyl-[acyl-carrier-protein] C-acyltransferase (decarboxylating), EC 2.3.1.179, 2.3.1.41
   H+ + Malonyl-acyl-carrierprotein- + Acetyl-ACP -> CO2 + Acetoacetyl-ACP + ACP  (cytosol)
   Genes: CP036170_1_1381 or CP036170_1_588 or CP036170_1_589 or CP036170_1_593
   KEGG R04355; MetaNetX MNXR100912

33. 4-methyl-3-oxo-hexanoyl-ACP:NADP+ oxidoreductase, EC 1.1.1.100
   H+ + NADPH + 4-methyl-3-oxo-hexanoyl-ACP <-> NADP + 4-methyl-3-hydroxy-hexanoyl-ACP  (cytosol)
   Genes: CP036170_1_589

34. 6-methyl-3-oxo-octanoyl-ACP:NADP+ oxidoreductase, EC 1.1.1.100
   H+ + NADPH + 6-methyl-3-oxo-octanoyl-ACP <-> NADP + 6-methyl-3-hydroxy-octanoyl-ACP  (cytosol)
   Genes: CP036170_1_589

35. 8-methyl-3-oxo-decanoyl-ACP:NADP+ oxidoreductase, EC 1.1.1.100
   H+ + NADPH + 8-methyl-3-oxo-decanoyl-ACP <-> NADP + 8-methyl-3-hydroxy-decanoyl-ACP  (cytosol)
   Genes: CP036170_1_589

36. 10-methyl-3-oxo-dodecanoyl-ACP:NADP+ oxidoreductase, EC 1.1.1.100
   H+ + NADPH + 10-methyl-3-oxo-dodecanoyl-ACP <-> NADP + 10-methyl-3-hydroxy-dodecanoyl-ACP  (cytosol)
   Genes: CP036170_1_589

37. 12-methyl-3-oxo-tetra-decanoyl-ACP:NADP+ oxidoreductase, EC 1.1.1.100
   H+ + NADPH + 12-methyl-3-oxo-tetra-decanoyl-ACP <-> NADP + 12-methyl-3-hydroxy-tetra-decanoyl-ACP  (cytosol)
   Genes: CP036170_1_589

38. 14-methyl-3-oxo-hexa-decanoyl-ACP:NADP+ oxidoreductase, EC 1.1.1.100
   H+ + NADPH + 14-methyl-3-oxo-hexa-decanoyl-ACP <-> NADP + 14-methyl-3-hydroxy-hexa-decanoyl-ACP  (cytosol)
   Genes: CP036170_1_589

39. 5-methyl-3-oxo-hexanoyl-ACP:NADP+ oxidoreductase, EC 1.1.1.100
   H+ + NADPH + 5-methyl-3-oxo-hexanoyl-ACP <-> NADP + 5-methyl-3-hydroxy-hexanoyl-ACP  (cytosol)
   Genes: CP036170_1_589

40. 7-methyl-3-oxo-octanoyl-ACP:NADP+ oxidoreductase, EC 1.1.1.100
   H+ + NADPH + 7-methyl-3-oxo-octanoyl-ACP <-> NADP + 7-methyl-3-hydroxy-octanoyl-ACP  (cytosol)
   Genes: CP036170_1_589

41. 9-methyl-3-oxo-decanoyl-ACP:NADP+ oxidoreductase, EC 1.1.1.100
   H+ + NADPH + 9-methyl-3-oxo-decanoyl-ACP <-> NADP + 9-methyl-3-hydroxy-decanoyl-ACP  (cytosol)
   Genes: CP036170_1_589

42. 11-methyl-3-oxo-dodecanoyl-ACP:NADP+ oxidoreductase, EC 1.1.1.100
   H+ + NADPH + 11-methyl-3-oxo-dodecanoyl-ACP <-> NADP + 11-methyl-3-hydroxy-dodecanoyl-ACP  (cytosol)
   Genes: CP036170_1_589

43. 13-methyl-3-oxo-tetra-decanoyl-ACP:NADP+ oxidoreductase, EC 1.1.1.100
   H+ + NADPH + 13-methyl-3-oxo-tetra-decanoyl-ACP <-> NADP + 13-methyl-3-hydroxy-tetra-decanoyl-ACP  (cytosol)
   Genes: CP036170_1_589

44. 15-methyl-3-oxo-hexa-decanoyl-ACP:NADP+ oxidoreductase, EC 1.1.1.100
   H+ + NADPH + 15-methyl-3-oxo-hexa-decanoyl-ACP <-> NADP + 15-methyl-3-hydroxy-hexa-decanoyl-ACP  (cytosol)
   Genes: CP036170_1_589

45. 4-methyl-3-oxo-pentanoyl-ACP:NADP+ oxidoreductase, EC 1.1.1.100
   H+ + NADPH + 4-methyl-3-oxo-pentanoyl-ACP <-> NADP + 4-methyl-3-hydroxy-pentanoyl-ACP  (cytosol)
   Genes: CP036170_1_589

46. 6-methyl-3-oxo-heptanoyl-ACP:NADP+ oxidoreductase, EC 1.1.1.100
   H+ + NADPH + 6-methyl-3-oxo-heptanoyl-ACP <-> NADP + 6-methyl-3-hydroxy-heptanoyl-ACP  (cytosol)
   Genes: CP036170_1_589

47. 8-methyl-3-oxo-nonanoyl-ACP:NADP+ oxidoreductase, EC 1.1.1.100
   H+ + NADPH + 8-methyl-3-oxo-nonanoyl-ACP <-> NADP + 8-methyl-3-hydroxy-nonanoyl-ACP  (cytosol)
   Genes: CP036170_1_589

48. 10-methyl-3-oxo-undecanoyl-ACP:NADP+ oxidoreductase, EC 1.1.1.100
   H+ + NADPH + 10-methyl-3-oxo-undecanoyl-ACP <-> NADP + 10-methyl-3-hydroxy-undecanoyl-ACP  (cytosol)
   Genes: CP036170_1_589

49. 12-methyl-3-oxo-tridecanoyl-ACP:NADP+ oxidoreductase, EC 1.1.1.100
   H+ + NADPH + 12-methyl-3-oxo-tridecanoyl-ACP <-> NADP + 12-methyl-3-hydroxy-tridecanoyl-ACP  (cytosol)
   Genes: CP036170_1_589

50. 14-methyl-3-oxo-pentadecanoyl-ACP:NADP+ oxidoreductase, EC 1.1.1.100
   H+ + NADPH + 14-methyl-3-oxo-pentadecanoyl-ACP <-> NADP + 14-methyl-3-hydroxy-pentadecanoyl-ACP  (cytosol)
   Genes: CP036170_1_589

51. 3-Hydroxyoctodecanoyl-ACP:NADP+ oxidoreductase, EC 1.1.1.100
   H+ + NADPH + 3-Oxooctodecanoyl-ACP <-> NADP + 3-Hydroxyoctodecanoyl-ACP  (cytosol)
   Genes: CP036170_1_589

52. acyl-[acyl-carrier-protein]:NAD+ oxidoreductase, EC 1.3.1.9
   H+ + NADH + trans-2,3-Dehydroacyl-[acyl-carrier protein] -> NAD + Acyl-[acyl-carrier protein]  (cytosol)
   Genes: CP036170_1_591
   KEGG R01403; MetaNetX MNXR106970

53. (3R)-3-Hydroxypalmitoyl-[acyl-carrier protein] hydro-lyase, EC 4.2.1.59
   R-3-hydroxypalmitoyl-acyl-carrierprotein- <-> H2O + 2-Hexadecenoyl-[acyl-carrier protein]  (cytosol)

54. rxn07579, EC 1.3.1.9
   H+ + NADH + (2E)-Octadecenoyl-[acp] -> NAD + Stearoyl-[acyl-carrier protein]  (cytosol)
   Genes: CP036170_1_591
   KEGG R07765; MetaNetX MNXR111353

55. 3-oxoacyl-[acyl-carrier-protein] synthase (n-C12:1), EC 2.3.1.179, 2.3.1.41
   H+ + Malonyl-acyl-carrierprotein- + cis-dec-3-enoyl-[acyl-carrier protein] -> CO2 + ACP + 3-oxo-cis-dodec-5-enoyl-[acyl-carrier protein]  (cytosol)
   Genes: CP036170_1_588

56. 3-oxoacyl-[acyl-carrier-protein] reductase (n-C12:1), EC 1.1.1.100
   H+ + NADPH + 3-oxo-cis-dodec-5-enoyl-[acyl-carrier protein] <-> NADP + (R)-3-hydroxy-cis-dodec-5-enoyl-[acyl-carrier protein]  (cytosol)
   Genes: CP036170_1_589

57. 3-hydroxyacyl-[acyl-carrier-protein] dehydratase (n-C12:1), EC 4.2.1.59
   (R)-3-hydroxy-cis-dodec-5-enoyl-[acyl-carrier protein] -> H2O + trans-3-cis-5-dodecenoyl-[acyl-carrier protein]  (cytosol)

58. enoyl-[acyl-carrier-protein] reductase (NADH) (n-C12:1), EC 1.3.1.9
   H+ + NADH + trans-3-cis-5-dodecenoyl-[acyl-carrier protein] <-> NAD + cis-dodec-5-enoyl-[acyl-carrier protein]  (cytosol)
   Genes: CP036170_1_591

59. 3-oxoacyl-[acyl-carrier-protein] synthase (n-C14:1), EC 2.3.1.179, 2.3.1.41
   H+ + Malonyl-acyl-carrierprotein- + cis-dodec-5-enoyl-[acyl-carrier protein] -> CO2 + ACP + 3-oxo-cis-myristol-7-eoyl-[acyl-carrier protein]  (cytosol)
   Genes: CP036170_1_588

60. 3-oxoacyl-[acyl-carrier-protein] reductase (n-C14:1), EC 1.1.1.100
   H+ + NADPH + 3-oxo-cis-myristol-7-eoyl-[acyl-carrier protein] <-> NADP + (R)-3-hydroxy-cis-myristol-7-eoyl-[acyl-carrier protein]  (cytosol)
   Genes: CP036170_1_589

61. 3-hydroxyacyl-[acyl-carrier-protein] dehydratase (n-C14:1), EC 4.2.1.59
   (R)-3-hydroxy-cis-myristol-7-eoyl-[acyl-carrier protein] -> H2O + trans-3-cis-7-myristoleoyl-[acyl-carrier protein]  (cytosol)

62. enoyl-[acyl-carrier-protein] reductase (NADH) (n-C14:1), EC 1.3.1.9
   H+ + NADH + trans-3-cis-7-myristoleoyl-[acyl-carrier protein] <-> NAD + Tetradecenoyl-ACP  (cytosol)
   Genes: CP036170_1_591

63. 3-oxoacyl-[acyl-carrier-protein] synthase (n-C16:1), EC 2.3.1.179, 2.3.1.41
   H+ + Malonyl-acyl-carrierprotein- + Tetradecenoyl-ACP -> CO2 + ACP + 3-oxo-cis-palm-9-eoyl-[acyl-carrier protein]  (cytosol)
   Genes: CP036170_1_588

64. 3-oxoacyl-[acyl-carrier-protein] reductase (n-C16:1), EC 1.1.1.100
   H+ + NADPH + 3-oxo-cis-palm-9-eoyl-[acyl-carrier protein] <-> NADP + (R)-3-hydroxy-cis-palm-9-eoyl-[acyl-carrier protein]  (cytosol)
   Genes: CP036170_1_589

65. 3-hydroxyacyl-[acyl-carrier-protein] dehydratase (n-C16:1), EC 4.2.1.59
   (R)-3-hydroxy-cis-palm-9-eoyl-[acyl-carrier protein] -> H2O + trans-3-cis-9-palmitoleoyl-[acyl-carrier protein]  (cytosol)

66. enoyl-[acyl-carrier-protein] reductase (NADH) (n-C16:1), EC 1.3.1.9
   H+ + NADH + trans-3-cis-9-palmitoleoyl-[acyl-carrier protein] <-> NAD + Hexadecenoyl-ACP  (cytosol)
   Genes: CP036170_1_591

67. 3-oxoacyl-[acyl-carrier-protein] synthase (n-C18:1), EC 2.3.1.179, 2.3.1.41
   H+ + Malonyl-acyl-carrierprotein- + Hexadecenoyl-ACP -> CO2 + ACP + 3-oxo-cis-vacc-11-enoyl-[acyl-carrier protein]  (cytosol)
   Genes: CP036170_1_588

68. 3-oxoacyl-[acyl-carrier-protein] reductase (n-C18:1), EC 1.1.1.100
   H+ + NADPH + 3-oxo-cis-vacc-11-enoyl-[acyl-carrier protein] <-> NADP + (R)-3-hydroxy-cis-vacc-11-enoyl-[acyl-carrier protein]  (cytosol)
   Genes: CP036170_1_589

69. 3-hydroxyacyl-[acyl-carrier-protein] dehydratase (n-C18:1), EC 4.2.1.59
   (R)-3-hydroxy-cis-vacc-11-enoyl-[acyl-carrier protein] -> H2O + trans-3-cis-11-vacceoyl-[acyl-carrier protein]  (cytosol)

70. enoyl-[acyl-carrier-protein] reductase (NADH) (n-C18:1), EC 1.3.1.9
   H+ + NADH + trans-3-cis-11-vacceoyl-[acyl-carrier protein] <-> NAD + Octadecenoyl-ACP  (cytosol)
   Genes: CP036170_1_591

71. acyl-CoA oxidase (octadecanoyl-CoA), peroxisomal, EC 1.3.3.6
   H+ + O2 + strcoa -> H2O2 + (2E)-Octadecenoyl-CoA  (cytosol)
   Genes: CP036170_1_583

72. acyl-CoA oxidase (hexadecanoyl-CoA), peroxisomal, EC 1.3.3.6
   O2 + Palmitoyl-CoA -> H2O2 + (2E)-Hexadecenoyl-CoA  (cytosol)
   Genes: CP036170_1_583

73. acyl-CoA oxidase, EC 1.3.3.6
   O2 + Myristoyl-CoA -> H2O2 + (2E)-Tetradecenoyl-CoA  (cytosol)
   Genes: CP036170_1_583

74. acyl-CoA oxidase (dodecanoyl-CoA), peroxisomal, EC 1.3.3.6
   O2 + Lauroyl-CoA -> H2O2 + (2E)-Dodecenoyl-CoA  (cytosol)
   Genes: CP036170_1_583

75. acyl-CoA oxidase (decanoyl-CoA), peroxisomal, EC 1.3.3.6
   O2 + Decanoyl-CoA -> H2O2 + (2E)-Decenoyl-CoA  (cytosol)
   Genes: CP036170_1_583

76. b-ketoacyl synthetase (Iso-C14:0), EC 2.3.1.179, 2.3.1.41
   12 H+ + 8 NADPH + 4 Malonyl-acyl-carrierprotein- + Iso-C6:0 ACP -> 4 H2O + 4 CO2 + 8 NADP + 4 ACP + Iso-C14:0 ACP  (cytosol)
   Genes: CP036170_1_588

77. b-ketoacyl synthetase (Iso-C15:0), EC 2.3.1.179, 2.3.1.41
   12 H+ + 8 NADPH + 4 Malonyl-acyl-carrierprotein- + Iso-C7:0 ACP -> 4 H2O + 4 CO2 + 8 NADP + 4 ACP + iso-C15:0 ACP  (cytosol)
   Genes: CP036170_1_588

78. b-ketoacyl synthetase (C15:0), EC 2.3.1.179, 2.3.1.41
   15 H+ + 10 NADPH + 5 Malonyl-acyl-carrierprotein- + Fatty Acid (n-C5:0 ACP) -> 5 H2O + 5 CO2 + 10 NADP + 5 ACP + pentadecanoyl-ACP (n-C15:0ACP)  (cytosol)
   Genes: CP036170_1_588

79. b-ketoacyl synthetase (Iso-C16:0), EC 2.3.1.179, 2.3.1.41
   15 H+ + 10 NADPH + 5 Malonyl-acyl-carrierprotein- + Iso-C6:0 ACP -> 5 H2O + 5 CO2 + 10 NADP + 5 ACP + Iso-C16:0 ACP  (cytosol)
   Genes: CP036170_1_588

80. b-ketoacyl synthetase (C17:0), EC 2.3.1.179, 2.3.1.41
   18 H+ + 12 NADPH + 6 Malonyl-acyl-carrierprotein- + Fatty Acid (n-C5:0 ACP) -> 6 H2O + 6 CO2 + 12 NADP + 6 ACP + heptadecanoyl-ACP (n-C17:0ACP)  (cytosol)
   Genes: CP036170_1_588